Nucleotide excision repair - Actinomyces sp. zg-332
KEGG pathway actm03420
Organism: Actinomyces sp. zg-332 (Prokaryotes > Bacteria > Actinomycetota > Actinomyces)
Genes are placed on KEGG's reference pathway by orthology. The organism may not use every step.
Class: Genetic Information Processing > Replication and repair

[Genes]
- mfd (HCQ94_00880): transcription-repair coupling factor [K03723; EC 5.6.2.4]
- uvrA (HCQ94_02690): excinuclease ABC subunit UvrA [K03701]
- uvrB (HCQ94_03490): excinuclease ABC subunit UvrB [K03702]
- uvrC (HCQ94_02695): excinuclease ABC subunit UvrC [K03703]
- HCQ94_02525: ATP-dependent DNA helicase UvrD2 [K03657; EC 5.6.2.4]
- HCQ94_04480: UvrD-helicase domain-containing protein [K03657; EC 5.6.2.4]
- polA (HCQ94_02315): DNA polymerase I [K02335; EC 2.7.7.7]
- HCQ94_04845: hypothetical protein [K01972; EC 6.5.1.2]
